Model Exported from COBRA Toolbox (hongzhonglu/yeast_GEM_multi_omics_analysis): Transport [c, m]
Organism: Saccharomyces cerevisiae S288C
110 reactions and 27 genes.

- 3-hexaprenyl-4,5-dihydroxybenzoic acid (s_0212) ⇌ 3-hexaprenyl-4,5-dihydroxybenzoic acid (s_0213) in the cytoplasm. 3-hexaprenyl-4,5-dihydroxybenzoate transport, no gene assigned.
- ADP (s_0394) + ATP (s_0437) ⇌ ADP (s_0397) + ATP (s_0434) in the cytoplasm. ADP/ATP transporter, encoded by PET9 or AAC3 or AAC1.
- citrate (s_0522) + phosphoenolpyruvate (s_1361) ⇌ citrate (s_0524) + phosphoenolpyruvate (s_1360) in the cytoplasm. citrate transport, encoded by CTP1.
- coenzyme A (s_0529) → coenzyme A (s_0532) in the cytoplasm. coenzyme A transport, encoded by LEU5.
- CMP (s_0528) + CTP (s_0539) + H+ (s_0794) → CMP (s_0526) + CTP (s_0541) + H+ (s_0799) in the cytoplasm. CTP transport, encoded by RIM2.
- CMP (s_0528) + CTP (s_0539) + 2 H+ (s_0794) → CMP (s_0526) + CTP (s_0541) + 2 H+ (s_0799) in the cytoplasm. CTP/CMP antiport, encoded by RIM2.
- (R)-lactate (s_0025) + H+ (s_0794) → (R)-lactate (s_0027) + H+ (s_0799) in the cytoplasm. D-lactate transport, no gene assigned.
- (R)-lactate (s_0025) + pyruvate (s_1401) ⇌ (R)-lactate (s_0027) + pyruvate (s_1399) in the cytoplasm. D-lactate/pyruvate antiport, no gene assigned.
- H+ (s_0794) + pyruvate (s_1399) → H+ (s_0799) + pyruvate (s_1401) in the cytoplasm. pyruvate transport, encoded by (MPC1 and MPC3) or (MPC1 and MPC2).
- iron(2+) (s_0924) → iron(2+) (s_0926) in the cytoplasm. iron (II) transport, encoded by MRS3 or MRS4.
- isopentenyl diphosphate (s_0943) ⇌ isopentenyl diphosphate (s_0945) in the cytoplasm. isopentenyl diphosphate transport, no gene assigned.
- L-glutamate (s_0991) → L-glutamate (s_0993) in the cytoplasm. L-glutamate transport, encoded by AGC1.
- (S)-malate (s_0066) + phosphate (s_1326) → (S)-malate (s_0068) + phosphate (s_1322) in the cytoplasm. malate transport, encoded by DIC1.
- NAD (s_1198) → NAD (s_1200) in the cytoplasm. NAD transport, encoded by YEA6 or YIA6.
- H+ (s_0794) + ornithine (s_1268) → H+ (s_0799) + ornithine (s_1266) in the cytoplasm. ornithine transport, encoded by ORT1.
- pentaprenyl diphosphate (s_1311) ⇌ pentaprenyl diphosphate (s_1313) in the cytoplasm. pentaprenyl diphosphate transport, no gene assigned.
- H+ (s_0794) + phosphate (s_1322) → H+ (s_0799) + phosphate (s_1326) in the cytoplasm. phosphate transport, encoded by PIC2 or MIR1.
- S-adenosyl-L-methionine (s_1416) ⇌ S-adenosyl-L-methionine (s_1419) in the cytoplasm. S-adenosyl-L-methionine transport, encoded by PET8.
- phosphate (s_1326) + succinate (s_1458) → phosphate (s_1322) + succinate (s_1460) in the cytoplasm. succinate transport, encoded by DIC1.
- fumarate (s_0727) + succinate (s_1458) → fumarate (s_0725) + succinate (s_1460) in the cytoplasm. succinate-fumarate transport, encoded by SFC1.
- FMN (s_0716) + H+ (s_0794) + UMP (s_1547) + UTP (s_1559) → FMN (s_0714) + H+ (s_0799) + UMP (s_1545) + UTP (s_1560) in the cytoplasm. UTP transport, encoded by RIM2.
- 2 H+ (s_0794) + UMP (s_1547) + UTP (s_1559) → 2 H+ (s_0799) + UMP (s_1545) + UTP (s_1560) in the cytoplasm. UTP/UMP antiport, encoded by RIM2.
- 7-phospho-2-dehydro-3-deoxy-D-arabino-heptonic acid (s_0349) ⇌ 7-phospho-2-dehydro-3-deoxy-D-arabino-heptonic acid (s_0350) in the cytoplasm. 2-dehydro-3-deoxy-D-arabino-heptonate7-phohsphate transport, no gene assigned.
- 2-dehydropantoate (s_0149) ⇌ 2-dehydropantoate (s_0150) in the cytoplasm. 2-dehydropantoate transport, no gene assigned.
- 2-isopropylmalate (s_0162) ⇌ 2-isopropylmalate (s_0164) in the cytoplasm. 2-isopropylmalate transport, encoded by OAC1.
- 2-methylbutanol (s_0169) ⇌ 2-methylbutanol (s_0171) in the cytoplasm. 2-methyl-1-butanol transport, no gene assigned.
- 2-methylbutanal (s_0166) ⇌ 2-methylbutanal (s_0168) in the cytoplasm. 2-methylbutanal transport, no gene assigned.
- isobutyraldehyde (s_0937) ⇌ isobutyraldehyde (s_0939) in the cytoplasm. 2-methylpropanal transport, no gene assigned.
- 2-oxobutanoate (s_0178) ⇌ 2-oxobutanoate (s_0179) in the cytoplasm. 2-oxobutanoate transporter, encoded by AQR1 or JEN1.
- 2-phenylethanol (s_0187) ⇌ 2-phenylethanol (s_0185) in the cytoplasm. 2-phenylethanol transport, no gene assigned.
- (2S)-2-isopropyl-3-oxosuccinate (s_0010) ⇌ (2S)-2-isopropyl-3-oxosuccinate (s_0011) in the cytoplasm. 3-carboxy-4-methyl-2-oxopentanoate transport, no gene assigned.
- (S)-3-methyl-2-oxopentanoate (s_0056) ⇌ (S)-3-methyl-2-oxopentanoate (s_0060) in the cytoplasm. 3-methyl-2-oxopentanoate transport, no gene assigned.
- 3-methylbutanal (s_0234) ⇌ 3-methylbutanal (s_0236) in the cytoplasm. 3-methylbutanal transport, no gene assigned. MetaNetX ID curated (PR #220)
- 3-hexaprenyl-4-hydroxybenzoic acid (s_0215) ⇌ 3-hexaprenyl-4-hydroxybenzoic acid (s_0216) in the cytoplasm. 3-octaprenyl-4-hydroxybenzoate transport, no gene assigned.
- 4-aminobenzoate (s_0271) ⇌ 4-aminobenzoate (s_0273) in the cytoplasm. 4-aminobenzoate transport, no gene assigned.
- 4-aminobutanal (s_0274) ⇌ 4-aminobutanal (s_0275) in the cytoplasm. 4-aminobutanal transport, no gene assigned.
- gamma-aminobutyrate (s_0734) ⇌ gamma-aminobutyrate (s_0738) in the cytoplasm. 4-aminobutyrate transport, no gene assigned.
- 4-hydroxy-2-oxoglutarate (s_0282) ⇌ 4-hydroxy-2-oxoglutarate (s_0283) in the cytoplasm. 4-hydroxy-2-oxoglutarate transport, no gene assigned.
- 4-hydroxybenzoate (s_0286) ⇌ 4-hydroxybenzoate (s_0287) in the cytoplasm. 4-hydroxybenzoate transport, no gene assigned.
- 5-aminolevulinate (s_0315) ⇌ 5-aminolevulinate (s_0317) in the cytoplasm. 5-aminolevulinate transport, no gene assigned.
- acetaldehyde (s_0361) ⇌ acetaldehyde (s_0359) in the cytoplasm. acetaldehyde transport, no gene assigned.
- adenine (s_0383) ⇌ adenine (s_0385) in the cytoplasm. adenine transport, no gene assigned.
- adenosine 3',5'-bismonophosphate (s_0390) ⇌ adenosine 3',5'-bismonophosphate (s_0392) in the cytoplasm. adenosine 3',5'-bisphosphate transport, encoded by MRX21.
- L-asparagine (s_0969) → L-asparagine (s_0971) in the cytoplasm. asparagine transport, encoded by GNP1.
- carbon dioxide (s_0456) ⇌ carbon dioxide (s_0460) in the cytoplasm. CO2 transport, no gene assigned.
- D-erythrose 4-phosphate (s_0551) ⇌ D-erythrose 4-phosphate (s_0552) in the cytoplasm. D-erythrose 4-phosphate transport, no gene assigned.
- 7,8-dihydroneopterin (s_0343) ⇌ 7,8-dihydroneopterin (s_0344) in the cytoplasm. dhnpt transport, no gene assigned.
- dihydrofolic acid (s_0625) ⇌ dihydrofolic acid (s_0626) in the cytoplasm. dihydrofolate transport, no gene assigned.
- 7,8-dihydropteroate (s_0347) ⇌ 7,8-dihydropteroate (s_0348) in the cytoplasm. dihydropteroate transport, no gene assigned. MetaNetX ID curated (PR #220)
- dihydroxyacetone phosphate (s_0632) ⇌ dihydroxyacetone phosphate (s_0629) in the cytoplasm. dihydroxyacetone phosphate transport, no gene assigned.
- ethanol (s_0680) ⇌ ethanol (s_0682) in the cytoplasm. ethanol transport, mitochondrial, no gene assigned.
- farnesyl diphosphate (s_0190) ⇌ farnesyl diphosphate (s_0191) in the cytoplasm. farnesyl diphosphate transport, no gene assigned.
- formate (s_0724) → formate (s_0722) in the cytoplasm. formate transport, no gene assigned.
- glycerol 3-phosphate (s_0767) ⇌ glycerol 3-phosphate (s_0770) in the cytoplasm. glycerol-3-phosphate shuttle, no gene assigned.
- glycolaldehyde (s_0775) ⇌ glycolaldehyde (s_0777) in the cytoplasm. glycoaldehyde transport, no gene assigned.
- guanine (s_0787) ⇌ guanine (s_0789) in the cytoplasm. guanine transport, no gene assigned.
- guanosine (s_0790) → guanosine (s_0792) in the cytoplasm. guanosine transport, no gene assigned.
- 3-hydroxy-3-methylglutaryl-CoA (s_0218) ⇌ 3-hydroxy-3-methylglutaryl-CoA (s_0221) in the cytoplasm. hydroxymethylglutaryl-CoA transport, no gene assigned.
- indol-3-ylacetaldehyde (s_0850) ⇌ indol-3-ylacetaldehyde (s_0852) in the cytoplasm. indole-3-acetaldehyde transport, no gene assigned.
- indole-3-acetate (s_0853) ⇌ indole-3-acetate (s_0854) in the cytoplasm. indole-3-acetate transport, no gene assigned.
- isoamylol (s_0929) ⇌ isoamylol (s_0931) in the cytoplasm. isoamyl alcohol transport, no gene assigned.
- isobutanol (s_0932) ⇌ isobutanol (s_0934) in the cytoplasm. isobutyl alcohol transport, no gene assigned.
- L-alanine (s_0957) → L-alanine (s_0955) in the cytoplasm. L-alanine transport, no gene assigned.
- erythro-4-hydroxy-L-glutamic acid (s_0677) ⇌ erythro-4-hydroxy-L-glutamic acid (s_0678) in the cytoplasm. L-erythro-4-hydroxyglutamate transport, no gene assigned.
- L-isoleucine (s_1018) → L-isoleucine (s_1016) in the cytoplasm. L-isoleucine transport, no gene assigned.
- L-proline (s_1035) ⇌ L-proline (s_1037) in the cytoplasm. L-proline transport, no gene assigned.
- L-methionine (s_1031) → L-methionine (s_1029) in the cytoplasm. methionine transport, encoded by GNP1.
- ammonium (s_0419) ⇌ ammonium (s_0421) in the cytoplasm. NH3 transport, no gene assigned.
- oxygen (s_1275) ⇌ oxygen (s_1278) in the cytoplasm. O2 transport, no gene assigned.
- pantetheine 4'-phosphate (s_1307) ⇌ pantetheine 4'-phosphate (s_1308) in the cytoplasm. panthetheine 4'-phosphate transport, no gene assigned.
- phenylacetaldehyde (s_1318) ⇌ phenylacetaldehyde (s_1320) in the cytoplasm. phenylacetaldehyde transport, no gene assigned.
- L-phenylalanine (s_1032) → L-phenylalanine (s_1034) in the cytoplasm. phenylalanine transport, no gene assigned.
- protoporphyrinogen (s_1384) ⇌ protoporphyrinogen (s_1385) in the cytoplasm. protoporphyrinogen IX transport, no gene assigned.
- PRPP (s_1386) ⇌ PRPP (s_1387) in the cytoplasm. PRPP transport, no gene assigned.
- diphosphate (s_0633) ⇌ diphosphate (s_0636) in the cytoplasm. pyrophosphate transport, no gene assigned.
- quinolinate (s_1403) ⇌ quinolinate (s_1404) in the cytoplasm. quinolinate transport, no gene assigned.
- riboflavin (s_1405) → riboflavin (s_1407) in the cytoplasm. riboflavin transport, no gene assigned.
- S-adenosyl-L-homocysteine (s_1413) ⇌ S-adenosyl-L-homocysteine (s_1415) in the cytoplasm. S-adenosyl-L-homocysteine transport, no gene assigned.
- L-serine (s_1039) ⇌ L-serine (s_1042) in the cytoplasm. serine transport, encoded by GNP1.
- L-threonine (s_1045) → L-threonine (s_1047) in the cytoplasm. threonine transport, encoded by GNP1.
- L-tryptophan (s_1048) → L-tryptophan (s_1050) in the cytoplasm. tryptophan transport, no gene assigned.
- tryptophol (s_1529) ⇌ tryptophol (s_1531) in the cytoplasm. tryptophol transport, no gene assigned.
- L-tyrosine (s_1051) → L-tyrosine (s_1053) in the cytoplasm. tyrosine transport, no gene assigned.
- L-valine (s_1056) ⇌ L-valine (s_1058) in the cytoplasm. valine transport, no gene assigned.
- H2O (s_0803) ⇌ H2O (s_0807) in the cytoplasm. water diffusion, no gene assigned.
- H+ (s_0794) → H+ (s_0799) in the cytoplasm. proton leak, no gene assigned.
- heme a (s_0811) ⇌ heme a (s_3714) in the cytoplasm. heme a transport, no gene assigned.
- N-acetyl-L-glutamate (s_4173) ⇌ N-acetyl-L-glutamate (s_1192) in the cytoplasm. N-acetyl-L-glutamate transport, no gene assigned. added after the Biolog update (PR #149); N-acetyl-L-glutamate_N Source
- H+ (s_0794) + nicotinate (s_1219) ⇌ H+ (s_0799) + nicotinate (s_1221) in the cytoplasm. nicotinate transport, no gene assigned.
- ATP + H2O + propionyl-CoA → ADP + H+ + phosphate + propionyl-CoA in the cytoplasm. propionyl-CoA transport, no gene assigned. added after Gapfilling (PR #185); unknown transporter
- oleate (s_1260) ⇌ oleate (s_3677) in the cytoplasm. oleate transport, no gene assigned.
- L-glutamine (s_0999) ⇌ L-glutamine (s_3755) in the cytoplasm. L-glutamine transport, no gene assigned.
- O-acetyl-L-serine (s_1234) ⇌ O-acetyl-L-serine (s_3905) in the cytoplasm. O-acetyl-L-serine transport, no gene assigned.
- hydrogen sulfide (s_0841) ⇌ hydrogen sulfide (s_3906) in the cytoplasm. hydrogen sulfide transport, no gene assigned.
- H+ (s_0794) + L-cysteinylglycine (s_0983) ⇌ H+ (s_0799) + L-cysteinylglycine (s_3925) in the cytoplasm. L-cysteinylglycine transport, no gene assigned.
- thiosulfate (s_4113) ⇌ thiosulfate (s_4010) in the cytoplasm. thiosulfate transport, no gene assigned.
- sulphite (s_1469) ⇌ sulphite (s_4011) in the cytoplasm. sulphite transport, no gene assigned.
- ethyl hexanoate (s_4212) ⇌ ethyl hexanoate (s_4221) in the cytoplasm. ethyl hexanoate transport, mitochondrial, no gene assigned. added for FA ester pathways (PR #190)
- ethyl octanoate (s_4214) ⇌ ethyl octanoate (s_4222) in the cytoplasm. ethyl octanoate transport, mitochondrial, no gene assigned. added for FA ester pathways (PR #190)
- ethyl butanoate (s_4216) ⇌ ethyl butanoate (s_4223) in the cytoplasm. ethyl butanoate transport, mitochondrial, no gene assigned. added for FA ester pathways (PR #190)
- hexyl acetate (s_4218) → hexyl acetate (s_4224) in the cytoplasm. hexyl acetate transport, mitochondrial, no gene assigned. added for FA ester pathways (PR #190)
- ethyl decanoate (s_4220) → ethyl decanoate (s_4225) in the cytoplasm. ethyl decanoate transport, mitochondrial, no gene assigned. added for FA ester pathways (PR #190)
- ethyl acetate (s_4231) → ethyl acetate (s_0685) in the cytoplasm. ethyl acetate transport, mitochondrial, no gene assigned. added for FA ester pathways (PR #190)
- propanol (s_4235) ⇌ propanol (s_4233) in the cytoplasm. 1-propyl alcohol transport, mitochondrial, no gene assigned. added for FA ester pathways (PR #190)
- methionol (s_4241) ⇌ methionol (s_4239) in the cytoplasm. methionol transport, mitochondrial, no gene assigned. added for FA ester pathways (PR #190)
- tyrosol (s_4247) ⇌ tyrosol (s_4245) in the cytoplasm. tyrosol transport, mitochondrial, no gene assigned. added for FA ester pathways (PR #190)
- ethyl propionate (s_4253) ⇌ ethyl propionate (s_4261) in the cytoplasm. ethyl propionate transport, mitochondrial, no gene assigned. added for FA ester pathways (PR #190)
- H+ (s_0794) + polyphosphate (s_4018) ⇌ H+ (s_0799) + polyphosphate (s_4291) in the cytoplasm. polyphosphate transport, c-m, no gene assigned. Volatile esters and polyphosphate curation (PR #337)
- 2-oxoadipic acid (s_0177) + 2-oxoglutarate (s_0180) ⇌ 2-oxoadipic acid (s_0176) + 2-oxoglutarate (s_0182) in the cytoplasm. 2-oxoadipate and 2-oxoglutarate transport, encoded by ODC2 or ODC1.
- (S)-malate (s_0066) + 2-oxoglutarate (s_0182) → (S)-malate (s_0068) + 2-oxoglutarate (s_0180) in the cytoplasm. oxoglutarate/malate exchange, encoded by ODC2 or ODC1.